SRR9219929.asm1 (Gibbons-Lab/2021_microbiome_course_data): Butanoate metabolism
Organism: an organism or community that the file does not name
14 reactions and 13 genes.
The model file names no subsystems; reactions are grouped by the subsystem or pathway that their identifiers have in BiGG, VMH, KEGG or MetaCyc, so a group may be only a fragment of its pathway.

1. AAAN
   Acetaldehyde + Acetyl-CoA + H+ + NADH <-> S-acetoin + CoA + NAD+  (cytosol)
   Genes: k141_183_54

2. Alcohol dehydrogenase (butanol) NADP depnedent (ALCD4y), EC 1.1.1.-, 1.1.1.1, 1.1.1.188, 1.1.1.2, 1.1.1.21
   Butanol + NADP+ -> Butanal + H+ + NADPH  (cytosol)
   Genes: k141_315_1

3. Butanol synthase (BTS), EC 1.1.1.-
   Butanal + H+ + NADH <-> 1-Butanol + NAD+  (cytosol)
   Genes: k141_196_3 or k141_249_8 or k141_271_55 or k141_315_1 or k141_47_39

4. Butanol synthase (NADPH) (BTS_nadph), EC 1.1.1.-, 1.1.1.1, 1.1.1.188, 1.1.1.2, 1.1.1.21
   Butanal + H+ + NADPH -> 1-Butanol + NADP+  (cytosol)
   Genes: k141_300_18 or k141_315_1

5. 3-HYDROXYBUTYRATE-DEHYDROGENASE-RXN (BDH), EC 1.1.1.30
   (R)-3-Hydroxybutanoate + NAD+ <-> Acetoacetate + H+ + NADH  (cytosol)
   Genes: k141_271_55 or k141_42_26

6. BNOCA
   Butanoyl-CoA + H+ + NADPH -> Butanal + CoA + NADP+  (cytosol)
   Genes: k141_315_1

7. Butyryl-coA reductase (NADH) (BTCOARx), EC 1.2.1.10, 1.2.1.57, 1.2.1.87
   Butanoyl-CoA + H+ + NADH -> Butanal + CoA + NAD+  (cytosol)
   Genes: k141_315_1

8. R R  butanediol dehydrogenase (BTDD_RR), EC 1.1.1.4
   R R 2 3 Butanediol + NAD+ <-> R Acetoin + H+ + NADH  (cytosol)
   Genes: k141_196_13 or k141_271_55 or k141_74_27

9. Acetoin dehydrogenase (ACTD), EC 1.1.1.303
   R Acetoin + NAD+ -> Diacetyl + H+ + NADH  (cytosol)
   Genes: k141_121_18

10. ACTD_1
   Diacetyl + NADH + H+ -> R Acetoin + NAD+  (cytosol)
   Genes: k141_185_4

11. SAOR
   Diacetyl + NADH + H+ -> S-acetoin + NAD+  (cytosol)
   Genes: k141_185_4

12. Butyrate kinase (BUTKr), EC 2.7.2.7
   ATP + Butyrate (n-C4:0) <-> ADP + Butanoyl phosphate  (cytosol)

13. Phosphate butyryltransferase (PBUTT), EC 2.3.1.19
   Butanoyl-CoA + Phosphate <-> Butanoyl phosphate + CoA  (cytosol)
   Genes: k141_328_23

14. HCO3 equilibration reaction (HCO3E), EC 4.2.1.1
   CO2 + H2O <-> H+ + Bicarbonate  (cytosol)
   Genes: none (spontaneous)